beta-Alanine metabolism in Sinorhizobium meliloti 2011
Subsystem of Path2Models BMID000000142806, a genome-scale metabolic model of Sinorhizobium meliloti 2011. It holds 9 reactions and 12 genes.
The model assigns no subsystems; reactions are grouped by the KEGG pathway of their KEGG reaction, so a group may be only a fragment of its pathway. Arrows are two-way because the pipeline did not curate directions.

reaction | equation | compartment | EC | gene rule | PMID
5,6-Dihydrouracil amidohydrolase | H2O + 5,6-dihydrouracil ⇌ H(+) + N-carbamoyl-beta-alaninate | intracellular | 3.5.2.2 | SM2011_c01821 | -
4-aminobutanal:NAD+ 1-oxidoreductase | H2O + 4-ammoniobutanal + NAD(+) ⇌ 2 H(+) + NADH(2-) + 4-aminobutanoate | intracellular | 1.2.1.-, 1.2.1.19, 1.2.1.3 | SM2011_c01656 | -
3-Oxopropanoate:NAD+ oxidoreductase (decarboxylating, CoA-acetylating) | CoA + 3-oxopropanoate + NAD(+) ⇌ NADH(2-) + CO(2) + acetyl-CoA(4-) | intracellular | 1.2.1.-, 1.2.1.18, 1.2.1.27 | SM2011_c00781 | -
malonyl-CoA carboxy-lyase (acetyl-CoA-forming) | H(+) + malonyl-CoA(5-) ⇌ CO(2) + acetyl-CoA(4-) | intracellular | 4.1.1.9 | SM2011_a0151 | -
3-Oxopropanoate:NADP+ oxidoreductase (decarboxylating, CoA-acetylating) | CO(2) + acetyl-CoA(4-) + NADPH ⇌ CoA + 3-oxopropanoate + NADP(+) | intracellular | 1.2.1.-, 1.2.1.18 | SM2011_c00781 | -
L-Alanine:3-oxopropanoate aminotransferase | 3-oxopropanoate + L-alanine zwitterion ⇌ beta-alanine zwitterion + pyruvate | intracellular | 2.6.1.18 | SM2011_c01534 or SM2011_c04388 or SM2011_b21186 or SM2011_c02413 | -
beta-alanine:2-oxoglutarate aminotransferase | 3-oxopropanoate + L-glutamate ⇌ beta-alanine zwitterion + 2-oxoglutarate | intracellular | 2.6.1.19, 2.6.1.55 | SM2011_b21186 or SM2011_c02413 or SM2011_c01534 or SM2011_c04388 | -
(R)-Pantoate:beta-alanine ligase (AMP-forming) | H(+) + diphosphate(3-) + AMP + (R)-pantothenate ⇌ beta-alanine zwitterion + ATP + (R)-pantoate | intracellular | 6.3.2.1 | SM2011_c01880 | -
3-Hydroxypropionyl-CoA hydro-lyase | H2O + acryloyl-CoA(4-) ⇌ 3-hydroxypropanoyl-CoA(4-) | intracellular | 4.2.1.116, 4.2.1.17 | SM2011_b20752 or SM2011_c01153 or SM2011_c02227 | -